Tyrosine metabolism in Escherichia coli 2846750
Subsystem of AGORA2 Escherichia coli 2846750, a genome-scale metabolic model of Escherichia coli 2846750, version 2.01. It holds 9 reactions and 16 genes.

1. 3, 4-Dihydroxyphenylethyleneglycol:NAD+ Oxidoreductase (34DHOXPEGOX), EC 1.1.1.1
   3,4-Dihydroxymandelaldehyde + H+ + NADH <=> 3,4-Dihydroxyphenylethyleneglycol + NAD+  (cytosol)
   Genes: EC2846750_RS07120 or EC2846750_RS19455 or WP_032268006.1 or EC2846750_RS23625 or WP_000737356.1 or EC2846750_RS06100

2. Arogenate dehydrogenase (NAD+) (L_AROND), EC 1.3.1.43
   L-Arogenate + NAD+ <=> CO2 + NADH + L-tyrosine  (cytosol)
   Genes: 1116126.3.2731_10_23.peg

3. 2-iminoacetate synthase (2IMZS)
   S-Adenosyl-L-methionine + NADPH + L-tyrosine <=> 5-Deoxyadenosine + H+ + Iminoglycine + L-methionine + NADP+ + p-Cresol  (cytosol)
   Genes: 1116126.3.4377.peg

4. Tyrosine Transaminase (TYRTA), EC 2.6.1.1, 2.6.1.5, 2.6.1.57, 2.6.1.9
   2-Oxoglutarate + L-tyrosine <=> 3-(4-hydroxyphenyl)pyruvate + L-glutamate  (cytosol)
   Genes: 1116126.3.2037_20.peg or 1116126.3.4450_16.peg or 1116126.3.4825_21.peg or 1116126.3.917_21.peg

5. 4-Hydroxyphenylpyruvate:Oxygen Oxidoreductase (34HPPOR), EC 1.13.11.27
   3-(4-hydroxyphenyl)pyruvate + O2 => CO2 + homogentisate  (cytosol)
   Genes: EC2846750_RS23295 or EC2846750_RS23295

6. 4-Hydroxyphenylpyruvate:oxygen oxidoreductase (decarboxylating) (34HPPORdc)
   2 3-(4-hydroxyphenyl)pyruvate + O2 => 2 4-hydroxyphenylacetate + 2 CO2  (cytosol)
   Genes: WP_000815362.1

7. 3-Maleylpyruvate cis-trans-isomerase (MPTI)
   Maleylpyruvate <=> 3-Fumarylpyruvate  (cytosol)
   Genes: WP_000861334.1

8. prephenate dehydrogenase (PPND), EC 1.3.1.12
   NAD+ + Prephenate => 3-(4-hydroxyphenyl)pyruvate + CO2 + NADH  (cytosol)
   Genes: 1116126.3.2731_10_23.peg

9. PrephenateNADP+ oxidoreductase(decarboxylating) (PPND2), EC 1.3.1.13
   NADP+ + Prephenate => 3-(4-hydroxyphenyl)pyruvate + CO2 + NADPH  (cytosol)
   Genes: EC2846750_RS13940

Genes: 1116126.3.4377.peg, EC2846750_RS07120, EC2846750_RS19455, WP_032268006.1, EC2846750_RS23625, WP_000737356.1, EC2846750_RS06100, EC2846750_RS23295, WP_000815362.1, 1116126.3.2731_10_23.peg, WP_000861334.1, EC2846750_RS13940, 1116126.3.2037_20.peg, 1116126.3.4450_16.peg, 1116126.3.4825_21.peg, 1116126.3.917_21.peg